Pathway: Exopolysaccharide biosynthesis - Mycobacterium tuberculosis 7199-99
KEGG pathway mtub00543
Organism: Mycobacterium tuberculosis 7199-99 (Prokaryotes > Bacteria > Actinomycetota > Mycobacterium)
The steps and any description are KEGG's general ones. This genome's genes are matched to them by orthology.
Only part of this genome's gene assignments is listed here.
Class: Metabolism > Glycan biosynthesis and metabolism

Genes
  cysE (MT7199_2366): putative SERINE ACETYLTRANSFERASE CYSE (SAT) [K00640; EC 2.3.1.30]
  rfe (MT7199_1332): putative UNDECAPRENYL-PHOSPHATE ALPHA-N-ACETYLGLUCOSAMINYLTRANSFERASE RFE (UDP-GlcNAc TRANSFERASE) [K02851; EC 2.7.8.33, 2.7.8.35]
